Pathway: Nicotinate and nicotinamide metabolism - Pantoea sp. SO10
KEGG pathway pans00760
Organism: Pantoea sp. SO10 (Prokaryotes > Bacteria > Enterobacteria > Pantoea)
Derived from the reference map by orthology, which does not show that the pathway is active here.
Class: Metabolism > Metabolism of cofactors and vitamins

## NAD biosynthesis, aspartate => quinolinate => NAD (module M00115, complete in this genome)
Step 1: L-Aspartate => Iminoaspartate. L-Aspartate + Oxygen <=> Iminoaspartate + Hydrogen peroxide (R00481, EC 1.4.3.16). Catalysed by L-aspartate oxidase: nadB (FCN45_14440).
Step 2: Iminoaspartate => Quinolinate. Quinolinate + 2 H2O + Orthophosphate <=> Iminoaspartate + Glycerone phosphate (R04292, EC 2.5.1.72). Catalysed by quinolinate synthase: nadA (FCN45_05955).
Step 3: Quinolinate => Nicotinate D-ribonucleotide. Nicotinate D-ribonucleotide + Diphosphate + CO2 <=> Quinolinate + 5-Phospho-alpha-D-ribose 1-diphosphate (R03348, EC 2.4.2.19). Catalysed by nicotinate-nucleotide pyrophosphorylase (carboxylating): nadC (FCN45_03495).
Step 4: Nicotinate D-ribonucleotide <=> Deamino-NAD+. ATP + Nicotinate D-ribonucleotide <=> Diphosphate + Deamino-NAD+ (R03005, EC 2.7.7.1, 2.7.7.18). Catalysed by nicotinate-nucleotide adenylyltransferase: nadD (FCN45_05590); HTH-type transcriptional regulator, transcriptional repressor of NAD biosynthesis genes: nadR (FCN45_02995).
Step 5: Deamino-NAD+ => NAD+. ATP + Deamino-NAD+ + Ammonia <=> AMP + Diphosphate + NAD+ (R00189, EC 6.3.1.5). Catalysed by NAD+ synthase: nadE (FCN45_08490).

## Further reactions
- Succinate semialdehyde => Succinate. Succinate semialdehyde + NAD+ + H2O <=> Succinate + NADH + H+ (R00713, EC 1.2.1.16, 1.2.1.24). Catalysed by succinate-semialdehyde dehydrogenase / glutarate-semialdehyde dehydrogenase: FCN45_07145, FCN45_17315; succinate-semialdehyde dehydrogenase: FCN45_21140.
- Succinate semialdehyde => Succinate. Succinate semialdehyde + NADP+ + H2O <=> Succinate + NADPH + H+ (R00714, EC 1.2.1.16, 1.2.1.79). Catalysed by succinate-semialdehyde dehydrogenase / glutarate-semialdehyde dehydrogenase: FCN45_07145, FCN45_17315; succinate-semialdehyde dehydrogenase: FCN45_21140.
- Nicotinate D-ribonucleotide <=> Nicotinate. Nicotinate D-ribonucleotide + Diphosphate + ADP + Orthophosphate <=> Nicotinate + 5-Phospho-alpha-D-ribose 1-diphosphate + ATP + H2O + H+ (R01724, EC 6.3.4.21). Catalysed by nicotinate phosphoribosyltransferase: pncB (FCN45_06945).
- Nicotinate D-ribonucleotide => Nicotinate D-ribonucleoside. Nicotinate D-ribonucleotide + H2O <=> Nicotinate D-ribonucleoside + Orthophosphate (R03346, EC 3.1.3.5). Catalysed by 5'-nucleotidase: FCN45_05705; 5'/3'-nucleotidase: surE (FCN45_14900); 5'-nucleotidase / UDP-sugar diphosphatase: FCN45_05040.
- Nicotinate D-ribonucleoside <=> Nicotinate. Nicotinate D-ribonucleoside + Orthophosphate <=> Nicotinate + alpha-D-Ribose 1-phosphate + H+ (R02295, EC 2.4.2.1). Catalysed by purine-nucleoside phosphorylase: deoD (FCN45_16095).
- Deamino-NAD+ => Nicotinate D-ribonucleotide. Deamino-NAD+ + H2O <=> AMP + Nicotinate D-ribonucleotide (R03004, EC 3.6.1.22, 3.6.1.9). Catalysed by NAD+ diphosphatase: nudC (FCN45_01175); nucleoside triphosphate diphosphatase: mazG (FCN45_15000).
- Nicotinamide => Nicotinate. Nicotinamide + H2O <=> Nicotinate + Ammonia (R01268, EC 3.5.1.19). Catalysed by nicotinamidase/pyrazinamidase: pncA (FCN45_10650).
- NAD+ => Nicotinamide D-ribonucleotide. NAD+ + H2O <=> AMP + Nicotinamide D-ribonucleotide (R00103, EC 3.6.1.22, 3.6.1.9). Catalysed by NAD+ diphosphatase: nudC; nucleoside triphosphate diphosphatase: mazG.
- Nicotinamide D-ribonucleotide <=> NAD+. ATP + Nicotinamide D-ribonucleotide <=> Diphosphate + NAD+ (R00137, EC 2.7.7.1, 2.7.7.18). Catalysed by nicotinate-nucleotide adenylyltransferase: nadD; HTH-type transcriptional regulator, transcriptional repressor of NAD biosynthesis genes: nadR.
- NAD+ => NADP+. ATP + NAD+ <=> ADP + NADP+ (R00104, EC 2.7.1.23). Catalysed by NAD+ kinase: nadK (FCN45_14470).
- NAD+ <=> NADP+. NADPH + NAD+ <=> NADP+ + NADH (R00112, EC 1.6.1.1). Catalysed by NAD(P) transhydrogenase: FCN45_18735.
- NAD+ => Nicotinamide. NAD+ + Histone N6-acetyl-L-lysine + H2O <=> Nicotinamide + Histone-L-lysine + O-Acetyl-ADP-ribose + H+ (R10633, EC 2.3.1.286). Catalysed by NAD-dependent protein deacetylase/lipoamidase: cobB (FCN45_07750).
- NAD+ => Nicotinamide. NAD+ + Protein N6-acetyl-L-lysine + H2O <=> Nicotinamide + Protein lysine + O-Acetyl-ADP-ribose + H+ (R10634, EC 2.3.1.286). Catalysed by NAD-dependent protein deacetylase/lipoamidase: cobB.
- NAD+ <=> NADP+. NADPH + NAD+ + H+ <=> NADP+ + NADH + H+ (R13176, EC 7.1.1.1). Catalysed by proton-translocating NAD(P)+ transhydrogenase subunit alpha: pntA (FCN45_10055); proton-translocating NAD(P)+ transhydrogenase subunit beta: pntB (FCN45_10050).
- Nicotinamide D-ribonucleotide => Nicotinate D-ribonucleotide. Nicotinamide D-ribonucleotide + H2O <=> Nicotinate D-ribonucleotide + Ammonia (R02322, EC 3.5.1.42). Catalysed by nicotinamide-nucleotide amidase: pncC (FCN45_14845).
- Nicotinamide D-ribonucleotide => Nicotinamide-beta-riboside. Nicotinamide D-ribonucleotide + H2O <=> Nicotinamide-beta-riboside + Orthophosphate (R02323, EC 3.1.3.5). Catalysed by 5'-nucleotidase: FCN45_05705; 5'/3'-nucleotidase: surE; 5'-nucleotidase / UDP-sugar diphosphatase: FCN45_05040.
- Nicotinamide-beta-riboside <=> Nicotinamide. Nicotinamide-beta-riboside + Orthophosphate <=> Nicotinamide + alpha-D-Ribose 1-phosphate (R02294, EC 2.4.2.1). Catalysed by purine-nucleoside phosphorylase: deoD.
- Nicotinamide-beta-riboside => Nicotinamide D-ribonucleotide. ATP + Nicotinamide-beta-riboside <=> ADP + Nicotinamide D-ribonucleotide (R02324, EC 2.7.1.22). Catalysed by HTH-type transcriptional regulator, transcriptional repressor of NAD biosynthesis genes: nadR.

## Modules complete in this genome
- NAD biosynthesis, aspartate => quinolinate => NAD (M00115)
